Organism: Rattus norvegicus
Category: Metabolic

## Reactions and transport
1. NADH + Dihydroxyacetone phosphate + Hydrogen Ion => NAD + Glycerol 3-phosphate; catalyst: Glycerol-3-phosphate dehydrogenase [NAD(+)], cytoplasmic (Gpd1l)
2. Heneicosanoyl-CoA + Glycerol 3-phosphate => Coenzyme A + LPA(21:0/0:0); catalyst: Glycerol-3-phosphate acyltransferase 2, mitochondrial (Gpat2)
3. Transport: LPA(21:0/0:0) [Mitochondrial Outer Membrane] => LPA(21:0/0:0) [Endoplasmic Reticulum Membrane]
4. LPA(21:0/0:0) + Isotetradecanoyl-CoA => Coenzyme A + PA(21:0/i-14:0); catalyst: 1-acylglycerol-3-phosphate O-acyltransferase 1
5. Water + PA(21:0/i-14:0) => DG(21:0/i-14:0/0:0) + Phosphate; catalyst: Lipin 2
6. Isoheptadecanoyl-CoA + DG(21:0/i-14:0/0:0) => Coenzyme A + TG(21:0/i-14:0/i-17:0); catalyst: Diacylglycerol O-acyltransferase (Dgat1)

## Linked pathways
Glycolysis via Dihydroxyacetone phosphate

## Proteins
Glycerol-3-phosphate dehydrogenase [NAD(+)] (Gpd1l, D3ZAP9); Glycerol-3-phosphate acyltransferase 2, mitochondrial (Gpat2, D3ZI76); 1-acylglycerol-3-phosphate O-acyltransferase 1; Lipin 2; Diacylglycerol O-acyltransferase 1 (Dgat1, Q9ERM3)

## Metabolites
Coenzyme A; DG(21:0/i-14:0/0:0); Dihydroxyacetone phosphate; Glycerol 3-phosphate; Heneicosanoyl-CoA; Hydrogen Ion; Isoheptadecanoyl-CoA; Isotetradecanoyl-CoA; LPA(21:0/0:0); NAD; NADH; PA(21:0/i-14:0); Phosphate; TG(21:0/i-14:0/i-17:0); Water

## Description
A triglyceride (TG, triacylglycerol, TAG, or triacylglyceride) is an ester derived from glycerol and three fatty acids. Triglycerides are the main constituents of body fat in humans and other animals, as well as vegetable fat. They are also present in the blood to enable the bidirectional transference of adipose fat and blood glucose from the liver, and are a major component of human skin oils (Wikipedia). De novo biosynthesis of triglycerides is also known as the phosphatidic acid pathway, and it is mainly associated with the liver and adipose tissue. All membrane-localized enzymes are coloured dark green in the image. First, dihydroxyacetone phosphate (or glycerone phosphate) from glycolysis is used by the cytosolic enzyme glycerol-3-phosphate dehydrogenase [NAD(+)] to synthesize sn-glycerol 3-phosphate. Second, the mitochondrial outer membrane enzyme glycerol-3-phosphate acyltransferase esterifies an acyl-group to the sn-1 position of sn-glycerol 3-phosphate to form 1-acyl-sn-glycerol 3-phosphate (lysophosphatidic acid or LPA). The next three steps are localized to the endoplasmic reticulum membrane. The enzyme 1-acyl-sn-glycerol-3-phosphate acyltransferase converts LPA into phosphatidic acid (1,2-diacyl-sn-glycerol 3-phosphate) by esterifying an acyl-group to the sn-2 position of the glycerol backbone. Next, magnesium-dependent phosphatidate phosphatase catalyzes the conversion of phosphatidic acid into diacylglycerol. Last, the enzyme diacylglycerol O-acyltransferase synthesizes triacylglycerol from diacylglycerol and a fatty acyl-CoA.

Pathway: De Novo Triacylglycerol Biosynthesis TG(21:0/i-14:0/i-17:0) (SMP0106001, PW107042)